One subsystem of Lactobacillus johnsonii strain 117d (Tjmoutinho/Lactobacillus), a genome-scale metabolic model of Lactobacillus johnsonii: 6 reactions and 5 genes.
The model file names no subsystems; reactions are grouped by the subsystem or pathway that their identifiers have in BiGG, VMH, KEGG or MetaCyc, so a group may be only a fragment of its pathway.

- ATP + Thiamin ⇌ AMP + TPP + H+ in the cytosol. ATP:thiamine diphosphotransferase (EC 2.7.6.2), encoded by 33959_._334_._peg_._1698.
- ATP + H+ + Thiamine phosphate ⇌ ADP + TPP in the cytosol. ATP:thiamin-phosphate phosphotransferase (EC 2.7.4.16), encoded by 33959_._334_._peg_._1448.
- H2O + Thiamin → H+ + Toxopyrimidine + 4-Methyl-5--2-hydroxyethyl-thiazole in the cytosol. Thiamin hydrolase (EC 3.5.99.2), encoded by 33959_._334_._peg_._1539.
- ATP + Toxopyrimidine ⇌ ADP + H+ + 4-Amino-5-phosphomethyl-2-methylpyrimidine in the cytosol. ATP:4-amino-5-hydroxymethyl-2-methylpyrimidine 5-phosphotransferase (EC 2.7.1.49), encoded by 33959_._334_._peg_._1313.
- ATP + H+ + 4-Amino-5-phosphomethyl-2-methylpyrimidine ⇌ ADP + 4-Amino-2-methyl-5-diphosphomethylpyrimidine in the cytosol. ATP:4-amino-2-methyl-5-phosphomethylpyrimidine phosphotransferase (EC 2.7.4.7), encoded by 33959_._334_._peg_._1313.
- Pyruvate + H+ + Glyceraldehyde3-phosphate → CO2 + 1-deoxy-D-xylulose5-phosphate in the cytosol. 1-Deoxy-D-xylulose-5-phosphate pyruvate-lyase (carboxylating) (EC 2.2.1.7), encoded by 33959_._334_._peg_._1658.

Subsystem: Thiamine metabolism